L_lactis_NZ9000 (DriesClose/Validation-PaRMMoSaHN): type I lipoteichoic acid biosynthesis (S. aureus)
Organism: an organism or community that the file does not name
63 reactions and 4 genes.

reaction | equation | compartment | EC | gene rule | PMID
UTP:alpha-D-glucose-1-phosphate uridylyltransferase | UTP + Glucose-1-phosphate ⇌ PPi + UDP-glucose | cytosol | 2.7.7.64, 2.7.7.9 | KDHFCO_05835 | -
ATP:1,2-diacylglycerol 3-phosphotransferase | ATP + 1,2-Diacyl-sn-glycerol ⇌ ADP + 1,2-diacyl-sn-glycerol 3-phosphate | cytosol | 2.7.1.107 | KDHFCO_02315 | -
CTP:phosphatidate cytidyltransferase | CTP + 1,2-diacyl-sn-glycerol 3-phosphate ⇌ PPi + H+ + CDP-diacylglycerol | cytosol | 2.7.7.41 | KDHFCO_12530 | -
CDPdiacylglycerol:sn-glycerol-3-phosphate 3-phosphatidyltransferase | Glycerol-3-phosphate + CDP-diacylglycerol ⇌ CMP + Phosphatidylglycerophosphate | cytosol | 2.7.8.5 | KDHFCO_11555 | -
Phosphatidylglycerophosphate phosphohydrolase | H2O + Phosphatidylglycerophosphate → Phosphate + H+ + Phosphatidylglycerol | cytosol | 3.1.3.27 | - | -
Phosphatidylglycerol phosphate phosphatase (Ecoli) | H2O + Phosphatidylglycerophosphate → Phosphate + H+ + Phospatidylglycerol (Ecoli) | cytosol | 3.1.3.27 | - | -
diacylglycerol kinase (n-C12:0) | ATP + 1,2-Diacyl-sn-glycerol didodecanoyl → ADP + 1,2-didodecanoyl-sn-glycerol 3-phosphate | cytosol | 2.7.1.107 | KDHFCO_02315 | -
CDP-diacylglycerol synthetase (n-C12:0) | CTP + 1,2-didodecanoyl-sn-glycerol 3-phosphate → PPi + H+ + CDP-1,2-didodecanoylglycerol | cytosol | 2.7.7.41 | KDHFCO_12530 | -
Phosphatidylglycerol synthase (n-C12:0) | Glycerol-3-phosphate + CDP-1,2-didodecanoylglycerol → CMP + Phosphatidylglycerophosphate didodecanoyl | cytosol | 2.7.8.5 | KDHFCO_11555 | -
phosphatidylglycerol phosphate phosphatase (n-C14:0) | H2O + Phosphatidylglycerophosphate didodecanoyl → Phosphate + H+ + Phosphatidylglycerol didodecanoyl | cytosol | 3.1.3.27 | - | -
diacylglycerol kinase (n-C14:0) | ATP + 1,2-Diacyl-sn-glycerol ditetradecanoyl → ADP + 1,2-ditetradecanoyl-sn-glycerol 3-phosphate | cytosol | 2.7.1.107 | KDHFCO_02315 | -
CDP-diacylglycerol synthetase (n-C14:0) | CTP + 1,2-ditetradecanoyl-sn-glycerol 3-phosphate → PPi + H+ + CDP-1,2-ditetradecanoylglycerol | cytosol | 2.7.7.41 | KDHFCO_12530 | -
Phosphatidylglycerol synthase (n-C14:0) | Glycerol-3-phosphate + CDP-1,2-ditetradecanoylglycerol → CMP + Phosphatidylglycerophosphate ditetradecanoyl | cytosol | 2.7.8.5 | KDHFCO_11555 | -
phosphatidylglycerol phosphate phosphatase (n-C14:0) | H2O + Phosphatidylglycerophosphate ditetradecanoyl → Phosphate + H+ + Phosphatidylglycerol ditetradecanoyl | cytosol | 3.1.3.27 | - | -
diacylglycerol kinase (n-C14:1) | ATP + 1,2-Diacyl-sn-glycerol ditetradec-7-enoyl → ADP + 1,2-ditetradec-7-enoyl-sn-glycerol 3-phosphate | cytosol | 2.7.1.107 | KDHFCO_02315 | -
CDP-diacylglycerol synthetase (n-C14:1) | CTP + 1,2-ditetradec-7-enoyl-sn-glycerol 3-phosphate → PPi + H+ + CDP-1,2-ditetradec-7-enoylglycerol | cytosol | 2.7.7.41 | KDHFCO_12530 | -
Phosphatidylglycerol synthase (n-C14:1) | Glycerol-3-phosphate + CDP-1,2-ditetradec-7-enoylglycerol → CMP + Phosphatidylglycerophosphate ditetradec-7-enoyl | cytosol | 2.7.8.5 | KDHFCO_11555 | -
phosphatidylglycerol phosphate phosphatase (n-C14:1) | H2O + Phosphatidylglycerophosphate ditetradec-7-enoyl → Phosphate + H+ + Phosphatidylglycerol ditetradec-7-enoyl | cytosol | 3.1.3.27 | - | -
diacylglycerol kinase (n-C16:0) | ATP + 1,2-Diacyl-sn-glycerol dihexadecanoyl → ADP + 1,2-dihexadecanoyl-sn-glycerol 3-phosphate | cytosol | 2.7.1.107 | KDHFCO_02315 | -
CDP-diacylglycerol synthetase (n-C16:0) | CTP + 1,2-dihexadecanoyl-sn-glycerol 3-phosphate → PPi + H+ + CDP-1,2-dihexadecanoylglycerol | cytosol | 2.7.7.41 | KDHFCO_12530 | -
Phosphatidylglycerol synthase (n-C16:0) | Glycerol-3-phosphate + CDP-1,2-dihexadecanoylglycerol → CMP + Phosphatidylglycerophosphate dihexadecanoyl | cytosol | 2.7.8.5 | KDHFCO_11555 | -
phosphatidylglycerol phosphate phosphatase (n-C16:0) | H2O + Phosphatidylglycerophosphate dihexadecanoyl → Phosphate + H+ + Phosphatidylglycerol dihexadecanoyl | cytosol | 3.1.3.27 | - | -
diacylglycerol kinase (n-C16:1) | ATP + 1,2-Diacyl-sn-glycerol dihexadec-9-enoyl → ADP + 1,2-dihexadec-9-enoyl-sn-glycerol 3-phosphate | cytosol | 2.7.1.107 | KDHFCO_02315 | -
CDP-diacylglycerol synthetase (n-C16:1) | CTP + 1,2-dihexadec-9-enoyl-sn-glycerol 3-phosphate → PPi + H+ + CDP-1,2-dihexadec-9-enoylglycerol | cytosol | 2.7.7.41 | KDHFCO_12530 | -
Phosphatidylglycerol synthase (n-C16:1) | Glycerol-3-phosphate + CDP-1,2-dihexadec-9-enoylglycerol → CMP + Phosphatidylglycerophosphate dihexadec-9-enoyl | cytosol | 2.7.8.5 | KDHFCO_11555 | -
phosphatidylglycerol phosphate phosphatase (n-C16:1) | H2O + Phosphatidylglycerophosphate dihexadec-9-enoyl → Phosphate + H+ + Phosphatidylglycerol dihexadec-9-enoyl | cytosol | 3.1.3.27 | - | -
diacylglycerol kinase (n-C18:0) | ATP + 1,2-Diacyl-sn-glycerol dioctadecanoyl → ADP + 1,2-dioctadecanoyl-sn-glycerol 3-phosphate | cytosol | 2.7.1.107 | KDHFCO_02315 | -
CDP-diacylglycerol synthetase (n-C18:0) | CTP + 1,2-dioctadecanoyl-sn-glycerol 3-phosphate → PPi + H+ + CDP-1,2-dioctadecanoylglycerol | cytosol | 2.7.7.41 | KDHFCO_12530 | -
Phosphatidylglycerol synthase (n-C18:0) | Glycerol-3-phosphate + CDP-1,2-dioctadecanoylglycerol → CMP + Phosphatidylglycerophosphate dioctadecanoyl | cytosol | 2.7.8.5 | KDHFCO_11555 | -
phosphatidylglycerol phosphate phosphatase (n-C18:0) | H2O + Phosphatidylglycerophosphate dioctadecanoyl → Phosphate + H+ + Phosphatidylglycerol dioctadecanoyl | cytosol | 3.1.3.27 | - | -
diacylglycerol kinase (n-C18:1) | ATP + 1,2-Diacyl-sn-glycerol dioctadec-11-enoyl → ADP + 1,2-dioctadec-11-enoyl-sn-glycerol 3-phosphate | cytosol | 2.7.1.107 | KDHFCO_02315 | -
CDP-diacylglycerol synthetase (n-C18:1) | CTP + 1,2-dioctadec-11-enoyl-sn-glycerol 3-phosphate → PPi + H+ + CDP-1,2-dioctadec-11-enoylglycerol | cytosol | 2.7.7.41 | KDHFCO_12530 | -
Phosphatidylglycerol synthase (n-C18:1) | Glycerol-3-phosphate + CDP-1,2-dioctadec-11-enoylglycerol → CMP + Phosphatidylglycerophosphate dioctadec-11-enoyl | cytosol | 2.7.8.5 | KDHFCO_11555 | -
phosphatidylglycerol phosphate phosphatase (n-C18:1) | H2O + Phosphatidylglycerophosphate dioctadec-11-enoyl → Phosphate + H+ + Phosphatidylglycerol dioctadec-11-enoyl | cytosol | 3.1.3.27 | - | -
isoheptadecanoyl-Diacylglycerol kinase | ATP + 1,2-Diisoheptadecanoyl-sn-glycerol → ADP + 1,2-diisoheptadecanoyl-sn-glycerol 3-phosphate | cytosol | 2.7.1.107 | KDHFCO_02315 | -
isoheptadecanoyl-phosphatidate cytidylyltransferase | CTP + 1,2-diisoheptadecanoyl-sn-glycerol 3-phosphate ⇌ PPi + H+ + CDP-1,2-diisoheptadecanoylglycerol | cytosol | 2.7.7.41 | KDHFCO_12530 | -
isoheptadecanoyl-CDPdiacylglycerol:sn-glycerol-3-phosphate 3-phosphatidyltransferase | Glycerol-3-phosphate + CDP-1,2-diisoheptadecanoylglycerol ⇌ CMP + Diisoheptadecanoylphosphatidylglycerophosphate | cytosol | 2.7.8.5 | KDHFCO_11555 | -
isoheptadecanoyl-Phosphatidylglycerophosphate phosphohydrolase | H2O + Diisoheptadecanoylphosphatidylglycerophosphate → Phosphate + H+ + Diisoheptadecanoylphosphatidylglycerol | cytosol | 3.1.3.27 | - | -
anteisoheptadecanoyl-Diacylglycerol kinase | ATP + 1,2-Dianteisoheptadecanoyl-sn-glycerol → ADP + 1,2-dianteisoheptadecanoyl-sn-glycerol 3-phosphate | cytosol | 2.7.1.107 | KDHFCO_02315 | -
anteisoheptadecanoyl-phosphatidate cytidylyltransferase | CTP + 1,2-dianteisoheptadecanoyl-sn-glycerol 3-phosphate ⇌ PPi + H+ + CDP-1,2-dianteisoheptadecanoylglycerol | cytosol | 2.7.7.41 | KDHFCO_12530 | -
anteisoheptadecanoyl-CDPdiacylglycerol:sn-glycerol-3-phosphate 3-phosphatidyltransferase | Glycerol-3-phosphate + CDP-1,2-dianteisoheptadecanoylglycerol ⇌ CMP + Dianteisoheptadecanoylphosphatidylglycerophosphate | cytosol | 2.7.8.5 | KDHFCO_11555 | -
anteisoheptadecanoyl-Phosphatidylglycerophosphate phosphohydrolase | H2O + Dianteisoheptadecanoylphosphatidylglycerophosphate → Phosphate + H+ + Dianteisoheptadecanoylphosphatidylglycerol | cytosol | 3.1.3.27 | - | -
isotetradecanoyl-Diacylglycerol kinase | ATP + 1,2-Diisotetradecanoyl-sn-glycerol → ADP + 1,2-diisotetradecanoyl-sn-glycerol 3-phosphate | cytosol | 2.7.1.107 | KDHFCO_02315 | -
isotetradecanoyl-phosphatidate cytidylyltransferase | CTP + 1,2-diisotetradecanoyl-sn-glycerol 3-phosphate ⇌ PPi + H+ + CDP-1,2-diisotetradecanoylglycerol | cytosol | 2.7.7.41 | KDHFCO_12530 | -
isotetradecanoyl-CDPdiacylglycerol:sn-glycerol-3-phosphate 3-phosphatidyltransferase | Glycerol-3-phosphate + CDP-1,2-diisotetradecanoylglycerol ⇌ CMP + Diisotetradecanoylphosphatidylglycerophosphate | cytosol | 2.7.8.5 | KDHFCO_11555 | -
isotetradecanoyl-Phosphatidylglycerophosphate phosphohydrolase | H2O + Diisotetradecanoylphosphatidylglycerophosphate → Phosphate + H+ + Diisotetradecanoylphosphatidylglycerol | cytosol | 3.1.3.27 | - | -
isopentadecanoyl-Diacylglycerol kinase | ATP + 1,2-Diisopentadecanoyl-sn-glycerol → ADP + 1,2-diisopentadecanoyl-sn-glycerol 3-phosphate | cytosol | 2.7.1.107 | KDHFCO_02315 | -
isopentadecanoyl-phosphatidate cytidylyltransferase | CTP + 1,2-diisopentadecanoyl-sn-glycerol 3-phosphate ⇌ PPi + H+ + CDP-1,2-diisopentadecanoylglycerol | cytosol | 2.7.7.41 | KDHFCO_12530 | -
isopentadecanoyl-CDPdiacylglycerol:sn-glycerol-3-phosphate 3-phosphatidyltransferase | Glycerol-3-phosphate + CDP-1,2-diisopentadecanoylglycerol ⇌ CMP + Diisopentadecanoylphosphatidylglycerophosphate | cytosol | 2.7.8.5 | KDHFCO_11555 | -
isopentadecanoyl-Phosphatidylglycerophosphate phosphohydrolase | H2O + Diisopentadecanoylphosphatidylglycerophosphate → Phosphate + H+ + Diisopentadecanoylphosphatidylglycerol | cytosol | 3.1.3.27 | - | -
anteisopentadecanoyl-Diacylglycerol kinase | ATP + 1,2-Dianteisopentadecanoyl-sn-glycerol → ADP + 1,2-dianteisopentadecanoyl-sn-glycerol 3-phosphate | cytosol | 2.7.1.107 | KDHFCO_02315 | -
anteisopentadecanoyl-phosphatidate cytidylyltransferase | CTP + 1,2-dianteisopentadecanoyl-sn-glycerol 3-phosphate ⇌ PPi + H+ + CDP-1,2-dianteisopentadecanoylglycerol | cytosol | 2.7.7.41 | KDHFCO_12530 | -
anteisopentadecanoyl-CDPdiacylglycerol:sn-glycerol-3-phosphate 3-phosphatidyltransferase | Glycerol-3-phosphate + CDP-1,2-dianteisopentadecanoylglycerol ⇌ CMP + Dianteisopentadecanoylphosphatidylglycerophosphate | cytosol | 2.7.8.5 | KDHFCO_11555 | -
anteisopentadecanoyl-Phosphatidylglycerophosphate phosphohydrolase | H2O + Dianteisopentadecanoylphosphatidylglycerophosphate → Phosphate + H+ + Dianteisopentadecanoylphosphatidylglycerol | cytosol | 3.1.3.27 | - | -
isohexadecanoyl-Diacylglycerol kinase | ATP + 1,2-Diisohexadecanoyl-sn-glycerol → ADP + 1,2-diisohexadecanoyl-sn-glycerol 3-phosphate | cytosol | 2.7.1.107 | KDHFCO_02315 | -
isohexadecanoyl-phosphatidate cytidylyltransferase | CTP + 1,2-diisohexadecanoyl-sn-glycerol 3-phosphate ⇌ PPi + H+ + CDP-1,2-diisohexadecanoylglycerol | cytosol | 2.7.7.41 | KDHFCO_12530 | -
isohexadecanoyl-CDPdiacylglycerol:sn-glycerol-3-phosphate 3-phosphatidyltransferase | Glycerol-3-phosphate + CDP-1,2-diisohexadecanoylglycerol ⇌ CMP + Diisohexadecanoylphosphatidylglycerophosphate | cytosol | 2.7.8.5 | KDHFCO_11555 | -
isohexadecanoyl-Phosphatidylglycerophosphate phosphohydrolase | H2O + Diisohexadecanoylphosphatidylglycerophosphate → Phosphate + H+ + Diisohexadecanoylphosphatidylglycerol | cytosol | 3.1.3.27 | - | -
CDP-2-O-(3'-hydroxy)geranyl-3-O-geranyl-sn-glycerol synthase | CTP + 2-O-(3’-hydroxy)geranyl-3-O-geranyl-sn-glycerol → PPi + CDP-2-O-(3’-hydroxy)geranyl-3-O-geranyl-sn-glycerol | cytosol | 2.7.7.41 | KDHFCO_12530 | -
PGP phosphatase | H2O + phosphatidylglycerolphosphate (1-oleoyl, 2-palmitoyl) → Phosphate + (2S)-2,3-dihydroxypropyl (2R)-2-(hexadecanoyloxy)-3-[(9Z)-octadec-9-enoyloxy]propyl phosphate | cytosol | 3.1.3.27 | - | -
phosphatidylglycerol phosphatase | H2O + phosphatidylglycerolphosphate (1,2-di-stearoyl) → Phosphate + phosphatidylglycerol (dioctadecanoyl, n-C18:0) | cytosol | 3.1.3.27 | - | -
phosphatidylglycerol phosphatase | H2O + 1,2-dipalmitoyl-phosphatidylglycerol-phosphate → Phosphate + (2R)-2,3-bis(hexadecanoyloxy)propyl (2S)-2,3-dihydroxypropyl phosphate | cytosol | 3.1.3.27 | - | -
phosphatidylglycerol phosphatase | H2O + Phosphatidylglycerophosphate (dihexadec-9-enoyl, n-C16:1) → Phosphate + phosphatidylglycerol (dihexadec-9-enoyl, n-C16:1) | cytosol | 3.1.3.27 | - | -